One subsystem of GFM_TBhypometabat680_SEED_model (celawson87/reverseEcology), a genome-scale metabolic model of an organism or community that the file does not name: 6 reactions and 4 genes.
The model file names no subsystems; reactions are grouped by the subsystem or pathway that their identifiers have in BiGG, VMH, KEGG or MetaCyc, so a group may be only a fragment of its pathway.

- NADP + 5-Methyltetrahydrofolate <-> H+ + 5-10-Methylenetetrahydrofolate + NADPH in the cytosol_0. 5-methyltetrahydrofolate:NADP+ oxidoreductase (EC 1.7.99.5), encoded by kb|g.234918.CDS.439.
- 5-Methyltetrahydrofolate + NAD <-> H+ + NADH + 5-10-Methylenetetrahydrofolate in the cytosol_0. 5-methyltetrahydrofolate:NAD+ oxidoreductase (EC 1.5.1.20), encoded by kb|g.234918.CDS.439.
- NADP + 5-10-Methylenetetrahydrofolate <-> 5-10-Methenyltetrahydrofolate + NADPH in the cytosol_0. 5,10-methylenetetrahydrofolate:NADP+ oxidoreductase (EC 1.5.1.5), encoded by kb|g.234918.CDS.31 and kb|g.234918.CDS.31.
- H2O + 5-10-Methenyltetrahydrofolate <-> 10-Formyltetrahydrofolate + H+ in the cytosol_0. 5,10-Methenyltetrahydrofolate 5-hydrolase(decyclizing) (EC 3.5.4.9), encoded by (kb|g.234918.CDS.31 and kb|g.234918.CDS.31) or kb|g.234918.CDS.652.
- ATP + Tetrahydrofolate + Formate <-> 10-Formyltetrahydrofolate + Phosphate + ADP in the cytosol_0. Formate:tetrahydrofolate ligase (ADP-forming) (EC 3.5.4.9), encoded by kb|g.234918.CDS.652.
- ATP + 5-Formyltetrahydrofolate -> 5-10-Methenyltetrahydrofolate + Phosphate + ADP in the cytosol_0. 5-Formyltetrahydrofolate cyclo-ligase (ADP-forming) (EC 6.3.3.2), encoded by kb|g.234918.CDS.712.

Subsystem: One carbon pool by folate